Fatty acid metabolism - Lactococcus lactis subsp. lactis Il1403
KEGG pathway lla01212
Organism: Lactococcus lactis subsp. lactis Il1403 (Prokaryotes > Bacteria > Bacilli > Lactococcus)
Derived from the reference map by orthology, which does not show that the pathway is active here.
Class: Pathway map

Fatty acid biosynthesis, elongation (module M00083, complete in this genome)
(1) Acetyl-[acyl-carrier protein] + Malonyl-[acyl-carrier protein] => Acetoacetyl-[acp]. Acetyl-[acyl-carrier protein] + Malonyl-[acyl-carrier protein] <=> Acetoacetyl-[acp] + CO2 + Acyl-carrier protein (R04355, EC 2.3.1.179). Catalysed by 3-oxoacyl-[acyl-carrier-protein] synthase II: fabF (L0186).
(2) Acetoacetyl-[acp] => (3R)-3-Hydroxybutanoyl-[acyl-carrier protein]. (3R)-3-Hydroxybutanoyl-[acyl-carrier protein] + NADP+ <=> Acetoacetyl-[acp] + NADPH + H+ (R04533, EC 1.1.1.100). Catalysed by 3-oxoacyl-[acyl-carrier protein] reductase: fabG1 (L0185), yiaB (L1530), fabG2 (L27694).
(3) (3R)-3-Hydroxybutanoyl-[acyl-carrier protein] => But-2-enoyl-[acyl-carrier protein]. (3R)-3-Hydroxybutanoyl-[acyl-carrier protein] <=> But-2-enoyl-[acyl-carrier protein] + H2O (R04428, EC 4.2.1.59). Catalysed by 3-hydroxyacyl-[acyl-carrier-protein] dehydratase: fabZ2 (L0188), fabZ1 (L160425).
(4) But-2-enoyl-[acyl-carrier protein] => Butyryl-[acp]. Butyryl-[acp] + NAD+ <=> But-2-enoyl-[acyl-carrier protein] + NADH + H+ (R04429, EC 1.3.1.9). Catalysed by enoyl-[acyl-carrier protein] reductase I: fabI (L161132); enoyl-[acyl-carrier protein] reductase II: yseE (L28502). Alternatively: Butyryl-[acp] + NADP+ <=> But-2-enoyl-[acyl-carrier protein] + NADPH + H+ (R04430, EC 1.3.1.10). Catalysed by enoyl-[acyl-carrier protein] reductase I: fabI.
(5) Butyryl-[acp] + Malonyl-[acyl-carrier protein] => 3-Oxohexanoyl-[acp]. Butyryl-[acp] + Malonyl-[acyl-carrier protein] <=> 3-Oxohexanoyl-[acp] + CO2 + Acyl-carrier protein (R04952, EC 2.3.1.179). Catalysed by 3-oxoacyl-[acyl-carrier-protein] synthase II: fabF.
(6) 3-Oxohexanoyl-[acp] => (3R)-3-Hydroxyhexanoyl-[acyl-carrier protein]. (3R)-3-Hydroxyhexanoyl-[acyl-carrier protein] + NADP+ <=> 3-Oxohexanoyl-[acp] + NADPH + H+ (R04953, EC 1.1.1.100). Catalysed by 3-oxoacyl-[acyl-carrier protein] reductase: fabG1, yiaB, fabG2.
(7) (3R)-3-Hydroxyhexanoyl-[acyl-carrier protein] => trans-Hex-2-enoyl-[acp]. (3R)-3-Hydroxyhexanoyl-[acyl-carrier protein] <=> trans-Hex-2-enoyl-[acp] + H2O (R04954, EC 4.2.1.59). Catalysed by 3-hydroxyacyl-[acyl-carrier-protein] dehydratase: fabZ2, fabZ1.
(8) trans-Hex-2-enoyl-[acp] => Hexanoyl-[acp]. Hexanoyl-[acp] + NAD+ <=> trans-Hex-2-enoyl-[acp] + NADH + H+ (R04955, EC 1.3.1.9). Catalysed by enoyl-[acyl-carrier protein] reductase I: fabI; enoyl-[acyl-carrier protein] reductase II: yseE. Alternatively: Hexanoyl-[acp] + NADP+ <=> trans-Hex-2-enoyl-[acp] + NADPH + H+ (R04956, EC 1.3.1.10). Catalysed by enoyl-[acyl-carrier protein] reductase I: fabI.
(9) Hexanoyl-[acp] + Malonyl-[acyl-carrier protein] => 3-Oxooctanoyl-[acp]. Hexanoyl-[acp] + Malonyl-[acyl-carrier protein] <=> 3-Oxooctanoyl-[acp] + CO2 + Acyl-carrier protein (R04957, EC 2.3.1.179). Catalysed by 3-oxoacyl-[acyl-carrier-protein] synthase II: fabF.
(10) 3-Oxooctanoyl-[acp] => (3R)-3-Hydroxyoctanoyl-[acyl-carrier protein]. (3R)-3-Hydroxyoctanoyl-[acyl-carrier protein] + NADP+ <=> 3-Oxooctanoyl-[acp] + NADPH + H+ (R04536, EC 1.1.1.100). Catalysed by 3-oxoacyl-[acyl-carrier protein] reductase: fabG1, yiaB, fabG2.
(11) (3R)-3-Hydroxyoctanoyl-[acyl-carrier protein] => trans-Oct-2-enoyl-[acp]. (3R)-3-Hydroxyoctanoyl-[acyl-carrier protein] <=> trans-Oct-2-enoyl-[acp] + H2O (R04537, EC 4.2.1.59). Catalysed by 3-hydroxyacyl-[acyl-carrier-protein] dehydratase: fabZ2, fabZ1.
(12) trans-Oct-2-enoyl-[acp] => Octanoyl-[acp]. Octanoyl-[acp] + NAD+ <=> trans-Oct-2-enoyl-[acp] + NADH + H+ (R04958, EC 1.3.1.9). Catalysed by enoyl-[acyl-carrier protein] reductase I: fabI; enoyl-[acyl-carrier protein] reductase II: yseE. Alternatively: Octanoyl-[acp] + NADP+ <=> trans-Oct-2-enoyl-[acp] + NADPH + H+ (R04959, EC 1.3.1.10). Catalysed by enoyl-[acyl-carrier protein] reductase I: fabI.
(13) Octanoyl-[acp] + Malonyl-[acyl-carrier protein] => 3-Oxodecanoyl-[acp]. Octanoyl-[acp] + Malonyl-[acyl-carrier protein] <=> 3-Oxodecanoyl-[acp] + CO2 + Acyl-carrier protein (R04960, EC 2.3.1.179). Catalysed by 3-oxoacyl-[acyl-carrier-protein] synthase II: fabF.
(14) 3-Oxodecanoyl-[acp] => (3R)-3-Hydroxydecanoyl-[acyl-carrier protein]. (3R)-3-Hydroxydecanoyl-[acyl-carrier protein] + NADP+ <=> 3-Oxodecanoyl-[acp] + NADPH (R04534, EC 1.1.1.100). Catalysed by 3-oxoacyl-[acyl-carrier protein] reductase: fabG1, yiaB, fabG2.
(15) (3R)-3-Hydroxydecanoyl-[acyl-carrier protein] => trans-Dec-2-enoyl-[acp]. (3R)-3-Hydroxydecanoyl-[acyl-carrier protein] <=> trans-Dec-2-enoyl-[acp] + H2O (R04535, EC 4.2.1.59). Catalysed by 3-hydroxyacyl-[acyl-carrier-protein] dehydratase: fabZ2, fabZ1.
(16) trans-Dec-2-enoyl-[acp] => Decanoyl-[acp]. Decanoyl-[acp] + NAD+ <=> trans-Dec-2-enoyl-[acp] + NADH + H+ (R04961, EC 1.3.1.9). Catalysed by enoyl-[acyl-carrier protein] reductase I: fabI; enoyl-[acyl-carrier protein] reductase II: yseE. Alternatively: Decanoyl-[acp] + NADP+ <=> trans-Dec-2-enoyl-[acp] + NADPH + H+ (R04962, EC 1.3.1.10). Catalysed by enoyl-[acyl-carrier protein] reductase I: fabI.
(17) Decanoyl-[acp] + Malonyl-[acyl-carrier protein] => 3-Oxododecanoyl-[acp]. Decanoyl-[acp] + Malonyl-[acyl-carrier protein] <=> 3-Oxododecanoyl-[acp] + CO2 + Acyl-carrier protein (R04963, EC 2.3.1.179). Catalysed by 3-oxoacyl-[acyl-carrier-protein] synthase II: fabF.
(18) 3-Oxododecanoyl-[acp] => (3R)-3-Hydroxydodecanoyl-[acyl-carrier protein]. (3R)-3-Hydroxydodecanoyl-[acyl-carrier protein] + NADP+ <=> 3-Oxododecanoyl-[acp] + NADPH + H+ (R04964, EC 1.1.1.100). Catalysed by 3-oxoacyl-[acyl-carrier protein] reductase: fabG1, yiaB, fabG2.
(19) (3R)-3-Hydroxydodecanoyl-[acyl-carrier protein] => trans-Dodec-2-enoyl-[acp]. (3R)-3-Hydroxydodecanoyl-[acyl-carrier protein] <=> trans-Dodec-2-enoyl-[acp] + H2O (R04965, EC 4.2.1.59). Catalysed by 3-hydroxyacyl-[acyl-carrier-protein] dehydratase: fabZ2, fabZ1.
(20) trans-Dodec-2-enoyl-[acp] => Dodecanoyl-[acyl-carrier protein]. Dodecanoyl-[acyl-carrier protein] + NAD+ <=> trans-Dodec-2-enoyl-[acp] + NADH + H+ (R04724, EC 1.3.1.9). Catalysed by enoyl-[acyl-carrier protein] reductase I: fabI; enoyl-[acyl-carrier protein] reductase II: yseE. Alternatively: Dodecanoyl-[acyl-carrier protein] + NADP+ <=> trans-Dodec-2-enoyl-[acp] + NADPH + H+ (R04725, EC 1.3.1.10). Catalysed by enoyl-[acyl-carrier protein] reductase I: fabI.
(21) Dodecanoyl-[acyl-carrier protein] + Malonyl-[acyl-carrier protein] => 3-Oxotetradecanoyl-[acp]. Dodecanoyl-[acyl-carrier protein] + Malonyl-[acyl-carrier protein] <=> 3-Oxotetradecanoyl-[acp] + CO2 + Acyl-carrier protein (R04726, EC 2.3.1.179). Catalysed by 3-oxoacyl-[acyl-carrier-protein] synthase II: fabF.
(22) 3-Oxotetradecanoyl-[acp] => (3R)-3-Hydroxytetradecanoyl-[acyl-carrier protein]. (3R)-3-Hydroxytetradecanoyl-[acyl-carrier protein] + NADP+ <=> 3-Oxotetradecanoyl-[acp] + NADPH + H+ (R04566, EC 1.1.1.100). Catalysed by 3-oxoacyl-[acyl-carrier protein] reductase: fabG1, yiaB, fabG2.
(23) (3R)-3-Hydroxytetradecanoyl-[acyl-carrier protein] => trans-Tetradec-2-enoyl-[acp]. (3R)-3-Hydroxytetradecanoyl-[acyl-carrier protein] <=> trans-Tetradec-2-enoyl-[acp] + H2O (R04568, EC 4.2.1.59). Catalysed by 3-hydroxyacyl-[acyl-carrier-protein] dehydratase: fabZ2, fabZ1.
(24) trans-Tetradec-2-enoyl-[acp] => Tetradecanoyl-[acp]. Tetradecanoyl-[acp] + NAD+ <=> trans-Tetradec-2-enoyl-[acp] + NADH + H+ (R04966, EC 1.3.1.9). Catalysed by enoyl-[acyl-carrier protein] reductase I: fabI; enoyl-[acyl-carrier protein] reductase II: yseE. Alternatively: Tetradecanoyl-[acp] + NADP+ <=> trans-Tetradec-2-enoyl-[acp] + NADPH + H+ (R04967, EC 1.3.1.10). Catalysed by enoyl-[acyl-carrier protein] reductase I: fabI.
(25) Tetradecanoyl-[acp] + Malonyl-[acyl-carrier protein] => 3-Oxohexadecanoyl-[acp]. Tetradecanoyl-[acp] + Malonyl-[acyl-carrier protein] <=> 3-Oxohexadecanoyl-[acp] + CO2 + Acyl-carrier protein (R04968, EC 2.3.1.179). Catalysed by 3-oxoacyl-[acyl-carrier-protein] synthase II: fabF.
(26) 3-Oxohexadecanoyl-[acp] => (3R)-3-Hydroxypalmitoyl-[acyl-carrier protein]. (3R)-3-Hydroxypalmitoyl-[acyl-carrier protein] + NADP+ <=> 3-Oxohexadecanoyl-[acp] + NADPH + H+ (R04543, EC 1.1.1.100). Catalysed by 3-oxoacyl-[acyl-carrier protein] reductase: fabG1, yiaB, fabG2.
(27) (3R)-3-Hydroxypalmitoyl-[acyl-carrier protein] => trans-Hexadec-2-enoyl-[acp]. (3R)-3-Hydroxypalmitoyl-[acyl-carrier protein] <=> trans-Hexadec-2-enoyl-[acp] + H2O (R04544, EC 4.2.1.59). Catalysed by 3-hydroxyacyl-[acyl-carrier-protein] dehydratase: fabZ2, fabZ1.
(28) trans-Hexadec-2-enoyl-[acp] => Hexadecanoyl-[acp]. Hexadecanoyl-[acp] + NAD+ <=> trans-Hexadec-2-enoyl-[acp] + NADH + H+ (R04969, EC 1.3.1.9). Catalysed by enoyl-[acyl-carrier protein] reductase I: fabI; enoyl-[acyl-carrier protein] reductase II: yseE. Alternatively: Hexadecanoyl-[acp] + NADP+ <=> trans-Hexadec-2-enoyl-[acp] + NADPH + H+ (R04970, EC 1.3.1.10). Catalysed by enoyl-[acyl-carrier protein] reductase I: fabI.

Fatty acid biosynthesis, initiation (module M00082, complete in this genome)
(1) Acetyl-CoA => Malonyl-CoA. ATP + Acetyl-CoA + HCO3- <=> ADP + Orthophosphate + Malonyl-CoA (R00742, EC 6.4.1.2). Catalysed by acetyl-CoA carboxylase, biotin carboxylase subunit: accC (L0189); acetyl-CoA carboxylase carboxyl transferase subunit alpha: accA (L0190); acetyl-CoA carboxylase carboxyl transferase subunit beta: accD (L0180); acetyl-CoA carboxylase biotin carboxyl carrier protein: accB (L0187).
(2) Malonyl-CoA => Malonyl-[acyl-carrier protein]. Malonyl-CoA + Acyl-carrier protein <=> CoA + Malonyl-[acyl-carrier protein] (R01626, EC 2.3.1.39). Catalysed by [acyl-carrier-protein] S-malonyltransferase: fabD (L0184).
(3) From the substrate of step 1: Acetyl-CoA => Acetyl-[acyl-carrier protein]. Reaction R01624. No gene is listed for this step.
(4) Acetyl-[acyl-carrier protein] + Malonyl-[acyl-carrier protein] => Acetoacetyl-[acp]. Reaction R04355 (fabF), as in step 1 of module M00083.
* Alternative to steps 3-4: Acetyl-CoA + Malonyl-[acyl-carrier protein] => Acetoacetyl-[acp]. Acetyl-CoA + Malonyl-[acyl-carrier protein] <=> Acetoacetyl-[acp] + CoA + CO2 (R10707, EC 2.3.1.180). Catalysed by 3-oxoacyl-[acyl-carrier-protein] synthase III: fabH (L0182).

Further reactions
* 3-Oxohexanoyl-CoA <=> Butanoyl-CoA + Acetyl-CoA. Acetyl-CoA + Butanoyl-CoA <=> CoA + 3-Oxohexanoyl-CoA (R01177, EC 2.3.1.9). Catalysed by acetyl-CoA C-acetyltransferase: thiL (L11745), fadA (L25946).
* Acetoacetyl-CoA <=> Acetyl-CoA. 2 Acetyl-CoA <=> CoA + Acetoacetyl-CoA (R00238, EC 2.3.1.9). Catalysed by acetyl-CoA C-acetyltransferase: thiL, fadA.
* Hexadecanoyl-[acp] => 3-Oxostearoyl-[acp]. Hexadecanoyl-[acp] + Malonyl-[acyl-carrier protein] <=> 3-Oxostearoyl-[acp] + Acyl-carrier protein + CO2 (R07762, EC 2.3.1.179). Catalysed by 3-oxoacyl-[acyl-carrier-protein] synthase II: fabF.
* 3-Oxostearoyl-[acp] => (3R)-3-Hydroxyoctadecanoyl-[acyl-carrier protein]. 3-Oxostearoyl-[acp] + NADPH + H+ <=> (3R)-3-Hydroxyoctadecanoyl-[acyl-carrier protein] + NADP+ (R07763, EC 1.1.1.100). Catalysed by 3-oxoacyl-[acyl-carrier protein] reductase: fabG1, yiaB, fabG2.
* (3R)-3-Hydroxyoctadecanoyl-[acyl-carrier protein] => (2E)-Octadecenoyl-[acp]. (3R)-3-Hydroxyoctadecanoyl-[acyl-carrier protein] <=> (2E)-Octadecenoyl-[acp] + H2O (R07764, EC 2.3.1.-, 4.2.1.-). Catalysed by 3-hydroxyacyl-[acyl-carrier-protein] dehydratase: fabZ2, fabZ1.
* (2E)-Octadecenoyl-[acp] => Octadecanoyl-[acyl-carrier protein]. (2E)-Octadecenoyl-[acp] + NADH + H+ <=> Octadecanoyl-[acyl-carrier protein] + NAD+ (R07765, EC 1.3.1.9). Catalysed by enoyl-[acyl-carrier protein] reductase I: fabI; enoyl-[acyl-carrier protein] reductase II: yseE.

Modules complete in this genome
* Fatty acid biosynthesis, initiation (M00082)
* Fatty acid biosynthesis, elongation (M00083)
